One subsystem of output_orthofinder_from_ec042 (PaulineGHG/aucomana), a genome-scale metabolic model of an organism or community that the file does not name: 4 reactions and 4 genes.

- protoheme + 2 H+ ⇌ protoporphyrin IX + Fe2+ in the cytosol. ferrochelatase, encoded by EcHS_A0552.
- uroporphyrinogen-III + 4 H+ → coproporphyrinogen III + 4 CO2 in the cytosol. uroporphyrinogen decarboxylase, encoded by EcHS_A4231.
- coproporphyrinogen III + 2 H+ + dioxygen → protoporphyrinogen IX + 2 CO2 + 2 H2O in the cytosol. coproporphyrinogen III oxidase, encoded by EcHS_A2573.
- protoporphyrinogen IX + 3 dioxygen → protoporphyrin IX + 3 hydrogen peroxide in the cytosol. protoporphyrinogen oxidase, encoded by EcHS_A4073.

Subsystem: heme b biosynthesis I (aerobic)